One subsystem of bigg_universe (cdanielmachado/carveme), a genome-scale metabolic model of an organism or community that the file does not name: 9 reactions.
The model file names no subsystems; reactions are grouped by the subsystem or pathway that their identifiers have in BiGG, VMH, KEGG or MetaCyc, so a group may be only a fragment of its pathway.

1. Acetolactate synthase (step 2)
   2-(alpha-Hydroxyethyl)thiamine diphosphate + Pyruvate ⇌ (S)-2-Acetolactate + Thiamine diphosphate  (cytosol)

2. 2-aceto-2-hydroxybutanoate synthase (step 2)
   2-(alpha-Hydroxyethyl)thiamine diphosphate + 2-Oxobutanoate ⇌ (S)-2-Aceto-2-hydroxybutanoate + Thiamine diphosphate  (cytosol)

3. Ketol-acid reductoisomerase
   (S)-2-Aceto-2-hydroxybutanoate ⇌ (R)-3-Hydroxy-3-methyl-2-oxopentanoate  (cytosol)

4. Ketol-acid reductoisomerase, (R)-2,3-Dihydroxy-3-methylpentanoate forming
   (R)-3-Hydroxy-3-methyl-2-oxopentanoate + H+ + NADPH ⇌ (R)-2,3-Dihydroxy-3-methylpentanoate + NADP+  (cytosol)

5. D-erythro-3-methylmalate: NAD oxidoreductase
   NAD+ + D-erythro-3-Methylmalate ⇌ 2-Oxobutanoate + CO2 + NADH  (cytosol)

6. 2-Isopropylmalate hydro-lyase
   3-Carboxy-3-hydroxy-4-methylpentanoate ⇌ 2-Isopropylmaleate + H2O  (chloroplast)

7. 2-Isopropylmalate hydro-lyase
   2-Isopropylmaleate + H2O ⇌ 3-Carboxy-2-hydroxy-4-methylpentanoate  (chloroplast)

8. 3-isopropylmalate dehydrogenase
   3-Carboxy-2-hydroxy-4-methylpentanoate + NAD+ ⇌ 3-Carboxy-4-methyl-2-oxopentanoate + H+ + NADH  (chloroplast)

9. Pyruvate:2-oxobutanoate acetaldehydetransferase (decarboxylating)
   2-Oxobutanoate + H+ + Pyruvate ⇌ (S)-2-Aceto-2-hydroxybutanoate + CO2  (chloroplast)

Subsystem: Amino acid metabolism: Valine, Leucine and Isoleucine biosynthesis